One subsystem of Path2Models BMID000000141046, a genome-scale metabolic model of Bordetella petrii (strain ATCC BAA-461 / DSM 12804 / CCUG 43448): 6 reactions and 25 genes.
The model assigns no subsystems; reactions are grouped by the KEGG pathway of their KEGG reaction, so a group may be only a fragment of its pathway. Arrows are two-way because the pipeline did not curate directions.

1. (S)-3-hydroxyacyl-CoA:NAD+ oxidoreductase, EC 1.1.1.157, 1.1.1.35
   H(+) + NADH(2-) + 3-oxoadipyl-CoA(5-) <=> 3-hydroxyadipyl-CoA + NAD(+)  (intracellular)
   Genes: Bpet0368 or Bpet1243 or Bpet2912 or Bpet4524 or Bpet3411 or MetaCyc_GJBO_1184_MONOMER or MetaCyc_GJBO_1670_MONOMER or MetaCyc_GJBO_1683_MONOMER or MetaCyc_GJBO_2286_MONOMER or MetaCyc_GJBO_3406_MONOMER or MetaCyc_GJBO_1135_MONOMER or MetaCyc_GJBO_2702_MONOMER or MetaCyc_GJBO_2997_MONOMER or MetaCyc_GJBO_3460_MONOMER

2. (3S)-3-hydroxyacyl-CoA hydro-lyase, EC 4.2.1.17
   H2O + 2,3-didehydroadipoyl-CoA <=> 3-hydroxyadipyl-CoA  (intracellular)
   Genes: Bpet0333 or Bpet0362 or Bpet0783 or Bpet3284 or Bpet3411

3. cyclohexanol:NAD+ oxidoreductase, EC 1.1.1.1, 1.1.1.163, 1.1.1.243, 1.1.1.245, 1.1.1.90
   H(+) + NADH(2-) + cyclohexanone <=> cyclohexanol + NAD(+)  (intracellular)
   Genes: Bpet1387

4. R06943, EC 1.3.99.-
   FAD + cis-3,4-dehydroadipyl-CoA <=> FADH2 + 2,3-didehydroadipoyl-CoA  (intracellular)
   Genes: Bpet0266 or Bpet0366

5. 6-oxohexanoate:NADP oxidoreductase, EC 1.2.1.4, 1.2.1.63
   H2O + NADP(+) + 6-oxohexanoate <=> 2 H(+) + adipate(2-) + NADPH  (intracellular)
   Genes: Bpet1258

6. epsilon-Caprolactone lactonohydrolase, EC 3.1.1.-, 3.1.1.17
   H2O + hexano-6-lactone <=> H(+) + 6-hydroxyhexanoate  (intracellular)
   Genes: Bpet0732 or Bpet2682 or Bpet4150

Genes: Bpet0333, Bpet0362, Bpet0783, Bpet3284, Bpet3411, Bpet0368, Bpet1243, Bpet2912, Bpet4524, MetaCyc_GJBO_1184_MONOMER, MetaCyc_GJBO_1670_MONOMER, MetaCyc_GJBO_1683_MONOMER, MetaCyc_GJBO_2286_MONOMER, MetaCyc_GJBO_3406_MONOMER, MetaCyc_GJBO_1135_MONOMER, MetaCyc_GJBO_2702_MONOMER, MetaCyc_GJBO_2997_MONOMER, MetaCyc_GJBO_3460_MONOMER, Bpet0266, Bpet0366, Bpet1258, Bpet1387, Bpet0732, Bpet2682, Bpet4150

Subsystem: Caprolactam degradation